Pathway: Metabolic pathways - Aeromicrobium chenweiae (part 3 of 7)
KEGG pathway aez01100
Organism: Aeromicrobium chenweiae (Prokaryotes > Bacteria > Actinomycetota > Aeromicrobium)
The steps and any description are KEGG's general ones. This genome's genes are matched to them by orthology.

[C10-C20 isoprenoid biosynthesis, bacteria (module M00364, complete in this genome)]
(1) Dimethylallyl diphosphate + Isopentenyl diphosphate <=> Geranyl diphosphate. Dimethylallyl diphosphate + Isopentenyl diphosphate <=> Diphosphate + Geranyl diphosphate (R01658, EC 2.5.1.1). Catalysed by geranylgeranyl diphosphate synthase, type I: C3E78_01145, C3E78_07080.
(2) Geranyl diphosphate + Isopentenyl diphosphate <=> trans,trans-Farnesyl diphosphate. Geranyl diphosphate + Isopentenyl diphosphate <=> Diphosphate + trans,trans-Farnesyl diphosphate (R02003, EC 2.5.1.10). Catalysed by geranylgeranyl diphosphate synthase, type I: C3E78_01145, C3E78_07080.
(3) trans,trans-Farnesyl diphosphate + Isopentenyl diphosphate <=> Geranylgeranyl diphosphate. trans,trans-Farnesyl diphosphate + Isopentenyl diphosphate <=> Diphosphate + Geranylgeranyl diphosphate (R02061, EC 2.5.1.29). Catalysed by geranylgeranyl diphosphate synthase, type I: C3E78_01145, C3E78_07080.

[Proline biosynthesis, glutamate => proline (module M00015, complete in this genome)]
(1) L-Glutamate <=> L-Glutamyl 5-phosphate. ATP + L-Glutamate <=> ADP + L-Glutamyl 5-phosphate (R00239, EC 2.7.2.11). Catalysed by glutamate 5-kinase: C3E78_05660.
(2) L-Glutamyl 5-phosphate <=> L-Glutamate 5-semialdehyde. L-Glutamate 5-semialdehyde + Orthophosphate + NADP+ <=> L-Glutamyl 5-phosphate + NADPH + H+ (R03313, EC 1.2.1.41). Catalysed by glutamate-5-semialdehyde dehydrogenase: C3E78_05665.
(3) L-Glutamate 5-semialdehyde <=> (S)-1-Pyrroline-5-carboxylate. L-Glutamate 5-semialdehyde <=> (S)-1-Pyrroline-5-carboxylate + H2O (R03314). Non-enzymatic.
(4) (S)-1-Pyrroline-5-carboxylate <=> L-Proline. L-Proline + NADP+ <=> (S)-1-Pyrroline-5-carboxylate + NADPH + H+ (R01251, EC 1.5.1.2). Catalysed by pyrroline-5-carboxylate reductase: C3E78_15830.

[Propanoyl-CoA metabolism, propanoyl-CoA => succinyl-CoA (module M00741, complete in this genome)]
(1) Propanoyl-CoA <=> (S)-Methylmalonyl-CoA. ATP + Propanoyl-CoA + HCO3- <=> ADP + Orthophosphate + (S)-Methylmalonyl-CoA (R01859, EC 6.4.1.3). Catalysed by acetyl-CoA/propionyl-CoA/long-chain acyl-CoA carboxylase, biotin carboxylase, biotin carboxyl carrier protein: C3E78_00280, C3E78_13955; propionyl-CoA/long-chain acyl-CoA carboxylase carboxyl transferase subunit: C3E78_13925; acyl-CoA carboxylase epsilon subunit: C3E78_13930.
(2) (S)-Methylmalonyl-CoA <=> (R)-Methylmalonyl-CoA. (R)-Methylmalonyl-CoA <=> (S)-Methylmalonyl-CoA (R02765, EC 5.1.99.1). Catalysed by methylmalonyl-CoA/ethylmalonyl-CoA epimerase: C3E78_02975, mce (C3E78_12360).
(3) (R)-Methylmalonyl-CoA <=> Succinyl-CoA (R00833, EC 5.4.99.2). Catalysed by methylmalonyl-CoA mutase: C3E78_03425, C3E78_03430.

[Betaine biosynthesis, choline => betaine (module M00555, complete in this genome)]
(1) Choline <=> Betaine aldehyde. Choline + Acceptor <=> Betaine aldehyde + Reduced acceptor (R01025, EC 1.1.99.1). Catalysed by choline dehydrogenase: betA (C3E78_04130).
(2) Betaine aldehyde <=> Betaine. Betaine aldehyde + NAD+ + H2O <=> Betaine + NADH + 2 H+ (R02565, EC 1.2.1.8). Catalysed by betaine-aldehyde dehydrogenase: C3E78_04135, C3E78_04520. Alternatively: Betaine aldehyde + NADP+ + H2O <=> Betaine + NADPH + 2 H+ (R02566, EC 1.2.1.8). Catalysed by betaine-aldehyde dehydrogenase: C3E78_04135, C3E78_04520.

[GDP-Man biosynthesis, Fru-6P => GDP-Man (module M01000, complete in this genome)]
(1) D-Fructose 6-phosphate <=> D-Mannose 6-phosphate. D-Mannose 6-phosphate <=> D-Fructose 6-phosphate (R00772, EC 5.3.1.8). Catalysed by mannose-6-phosphate isomerase: manA (C3E78_02670).
(2) D-Mannose 6-phosphate <=> D-Mannose 1-phosphate (R01818, EC 5.4.2.8). Catalysed by phosphomannomutase: C3E78_12850, C3E78_13995.
(3) D-Mannose 1-phosphate <=> GDP-mannose. GTP + D-Mannose 1-phosphate <=> Diphosphate + GDP-mannose (R00885, EC 2.7.7.13). Catalysed by mannose-1-phosphate guanylyltransferase: C3E78_02675.

[Cysteine biosynthesis, serine => cysteine (module M00021, complete in this genome)]
(1) L-Serine <=> O-Acetyl-L-serine. L-Serine + Acetyl-CoA <=> O-Acetyl-L-serine + CoA (R00586, EC 2.3.1.30). Catalysed by serine O-acetyltransferase: C3E78_00715.
(2) O-Acetyl-L-serine + Hydrogen sulfide <=> L-Cysteine. O-Acetyl-L-serine + Hydrogen sulfide <=> L-Cysteine + Acetate (R00897, EC 2.5.1.47). Catalysed by cysteine synthase: C3E78_15675.

[Lipoic acid biosynthesis, plants and bacteria, octanoyl-ACP => dihydrolipoyl-E2/H (module M00881, complete in this genome)]
(1) Octanoyl-[acp] <=> [Lipoyl-carrier protein E2]-N6-octanoyl-L-lysine. Reaction R12427. No gene is listed for this step.
(2) [Lipoyl-carrier protein E2]-N6-octanoyl-L-lysine <=> Enzyme N6-(dihydrolipoyl)lysine. [Lipoyl-carrier protein E2]-N6-octanoyl-L-lysine + [Fe-S] cluster scaffold protein carrying a [4Fe-4S]2+ cluster + 2 S-Adenosyl-L-methionine + 2 Reduced [2Fe-2S] ferredoxin + 8 H+ <=> Enzyme N6-(dihydrolipoyl)lysine + [Fe-S] cluster scaffold protein + 2 Hydrogen sulfide + 4 Fe2+ + 2 L-Methionine + 2 5'-Deoxyadenosine + 2 Oxidized [2Fe-2S] ferredoxin (R12423, EC 2.8.1.8). Catalysed by lipoyl synthase: lipA (C3E78_06810).
(3) From the substrate of step 1: Octanoyl-[acp] <=> [Glycine cleavage system H]-N6-octanoyl-L-lysine. Reaction R12428. No gene is listed for this step.
(4) [Glycine cleavage system H]-N6-octanoyl-L-lysine <=> Dihydrolipoylprotein. [Glycine cleavage system H]-N6-octanoyl-L-lysine + [Fe-S] cluster scaffold protein carrying a [4Fe-4S]2+ cluster + 2 S-Adenosyl-L-methionine + 2 Reduced [2Fe-2S] ferredoxin + 8 H+ <=> Dihydrolipoylprotein + [Fe-S] cluster scaffold protein + 2 Hydrogen sulfide + 4 Fe2+ + 2 L-Methionine + 2 5'-Deoxyadenosine + 2 Oxidized [2Fe-2S] ferredoxin (R12424, EC 2.8.1.8). Catalysed by lipoyl synthase: lipA.

[Proline degradation, proline => glutamate (module M00970, complete in this genome)]
(1) L-Proline <=> (S)-1-Pyrroline-5-carboxylate. L-Proline + Quinone <=> (S)-1-Pyrroline-5-carboxylate + Hydroquinone (R01253, EC 1.5.5.2). Catalysed by RHH-type transcriptional regulator, proline utilization regulon repressor / proline dehydrogenase / delta 1-pyrroline-5-carboxylate dehydrogenase: C3E78_07590.
(2) (S)-1-Pyrroline-5-carboxylate <=> L-Glutamate 5-semialdehyde. L-Glutamate 5-semialdehyde <=> (S)-1-Pyrroline-5-carboxylate + H2O (R03314). Non-enzymatic.
(3) L-Glutamate 5-semialdehyde <=> L-Glutamate. L-Glutamate 5-semialdehyde + NADP+ + H2O <=> L-Glutamate + NADPH + H+ (R13148, EC 1.2.1.88). Catalysed by RHH-type transcriptional regulator, proline utilization regulon repressor / proline dehydrogenase / delta 1-pyrroline-5-carboxylate dehydrogenase: C3E78_07590.

[UDP-ManNAcA biosynthesis, UDP-GlcNAc => UDP-ManNAcA (module M01014, complete in this genome)]
(1) UDP-N-acetyl-alpha-D-glucosamine <=> UDP-N-acetyl-D-mannosamine (R00420, EC 5.1.3.14). Catalysed by UDP-N-acetylglucosamine 2-epimerase (non-hydrolysing): C3E78_03875.
(2) UDP-N-acetyl-D-mannosamine <=> UDP-N-acetyl-D-mannosaminouronate. UDP-N-acetyl-D-mannosamine + 2 NAD+ + H2O <=> UDP-N-acetyl-D-mannosaminouronate + 2 NADH + 2 H+ (R03317, EC 1.1.1.336). Catalysed by UDP-N-acetyl-D-mannosaminuronic acid dehydrogenase: C3E78_03865.

[UDP-Galf biosynthesis, UDP-Glc => UDP-Galf (module M01004, complete in this genome)]
(1) UDP-glucose <=> UDP-alpha-D-galactose (R00291, EC 5.1.3.2). Catalysed by UDP-glucose 4-epimerase: C3E78_05585, galE (C3E78_11055), C3E78_15810.
(2) UDP-alpha-D-galactose <=> UDP-alpha-D-galactofuranose (R00505, EC 5.4.99.9). Catalysed by UDP-galactopyranose mutase: glf (C3E78_05760).

[Cobalamin biosynthesis, aerobic, uroporphyrinogen III => precorrin 2 => cobyrinate a,c-diamide (module M00925, partly present)]
(1) Uroporphyrinogen III <=> Precorrin 2. Reaction R03194 (cobA, C3E78_15760), as in step 6 of module M00846.
(2) Precorrin 2 <=> Precorrin 3A. S-Adenosyl-L-methionine + Precorrin 2 <=> S-Adenosyl-L-homocysteine + Precorrin 3A + H+ (R03948, EC 2.1.1.130). Catalysed by precorrin-2 C20-methyltransferase / precorrin-3B C17-methyltransferase: C3E78_16210.
(3) Precorrin 3A <=> Precorrin 3B. Precorrin 3A + Oxygen + NADH + H+ <=> Precorrin 3B + NAD+ + H2O (R05217, EC 1.14.13.83). Catalysed by precorrin-3B synthase: C3E78_16200.
(4) Precorrin 3B <=> Precorrin 4. S-Adenosyl-L-methionine + Precorrin 3B <=> S-Adenosyl-L-homocysteine + Precorrin 4 (R05180, EC 2.1.1.131). Catalysed by precorrin-2 C20-methyltransferase / precorrin-3B C17-methyltransferase: C3E78_16210.
(5) Precorrin 4 <=> Precorrin 5. S-Adenosyl-L-methionine + Precorrin 4 <=> S-Adenosyl-L-homocysteine + Precorrin 5 (R05181, EC 2.1.1.133). Catalysed by precorrin-4/cobalt-precorrin-4 C11-methyltransferase: cobM (C3E78_16250).
(6) Precorrin 5 <=> Precorrin 6X. Precorrin 6X + Acetate + S-Adenosyl-L-homocysteine <=> Precorrin 5 + S-Adenosyl-L-methionine + H2O (R05219, EC 2.1.1.152). Catalysed by precorrin-6A synthase: C3E78_16180.
(7) Precorrin 6X <=> Precorrin 6Y. Precorrin 6Y + NADP+ <=> Precorrin 6X + NADPH + H+ (R05150, EC 1.3.1.54). Catalysed by precorrin-6A/cobalt-precorrin-6A reductase: C3E78_16315.
(8) Precorrin 6Y <=> Precorrin 8X. 2 S-Adenosyl-L-methionine + Precorrin 6Y <=> 2 S-Adenosyl-L-homocysteine + Precorrin 8X + CO2 (R05149, EC 2.1.1.132). Catalysed by precorrin-6B C5,15-methyltransferase / cobalt-precorrin-6B C5,C15-methyltransferase: C3E78_16255.
(9) Precorrin 8X <=> Hydrogenobyrinate (R05177, EC 5.4.99.61). Catalysed by precorrin-8X/cobalt-precorrin-8 methylmutase: C3E78_16205.
(10) Hydrogenobyrinate <=> Hydrogenobyrinate a,c diamide. Hydrogenobyrinate + 2 L-Glutamine + 2 ATP + 2 H2O <=> Hydrogenobyrinate a,c diamide + 2 Orthophosphate + 2 L-Glutamate + 2 ADP (R05224, EC 6.3.5.9). Catalysed by cobyrinic acid a,c-diamide synthase: C3E78_16270.
(11) Hydrogenobyrinate a,c diamide <=> Cob(II)yrinate a,c diamide. Reaction R05227. No gene is listed for this step.

[Ethylmalonyl pathway (module M00373, partly present)]
(1) Acetyl-CoA <=> Acetoacetyl-CoA. Reaction R00238 (C3E78_01225, C3E78_04205, C3E78_05175, C3E78_08105, C3E78_12355, C3E78_17680, C3E78_02930), as in step 28 of module M00087.
(2) Acetoacetyl-CoA <=> (R)-3-Hydroxybutanoyl-CoA. Reaction R01977. No gene is listed for this step.
(3) (R)-3-Hydroxybutanoyl-CoA <=> Crotonoyl-CoA. Reaction R03027. No gene is listed for this step.
(4) Crotonoyl-CoA <=> (2S)-Ethylmalonyl-CoA. Reaction R09291. No gene is listed for this step.
(5) (2S)-Ethylmalonyl-CoA <=> (2R)-Ethylmalonyl-CoA (R09979, EC 5.1.99.1). Catalysed by methylmalonyl-CoA/ethylmalonyl-CoA epimerase: C3E78_02975, mce.
(6) (2R)-Ethylmalonyl-CoA <=> (2S)-Methylsuccinyl-CoA (R09292, EC 5.4.99.63). Catalysed by ethylmalonyl-CoA mutase: C3E78_12405.
(7) (2S)-Methylsuccinyl-CoA <=> 2-Methylfumaryl-CoA. Reaction R09293. No gene is listed for this step.
(8) 2-Methylfumaryl-CoA <=> L-erythro-3-Methylmalyl-CoA. L-erythro-3-Methylmalyl-CoA <=> 2-Methylfumaryl-CoA + H2O (R05076, EC 4.2.1.148). Catalysed by 2-methylfumaryl-CoA hydratase: C3E78_13730.
(9) L-erythro-3-Methylmalyl-CoA <=> Propanoyl-CoA + Glyoxylate. Propanoyl-CoA + Glyoxylate <=> L-erythro-3-Methylmalyl-CoA (R00934, EC 4.1.3.24). Catalysed by malyl-CoA/(S)-citramalyl-CoA lyase: C3E78_04975.
(10) Glyoxylate <=> L-Malyl-CoA. L-Malyl-CoA <=> Acetyl-CoA + Glyoxylate (R00473, EC 4.1.3.24). Catalysed by malyl-CoA/(S)-citramalyl-CoA lyase: C3E78_04975.
(11) L-Malyl-CoA <=> (S)-Malate. Reaction R10612. No gene is listed for this step.
(12) From the product of step 9: Propanoyl-CoA <=> (S)-Methylmalonyl-CoA. Reaction R01859 (C3E78_00280, C3E78_13955, C3E78_13925, C3E78_13930), as in step 1 of module M00741.
(13) (S)-Methylmalonyl-CoA <=> (R)-Methylmalonyl-CoA. Reaction R02765 (C3E78_02975, mce), as in step 2 of module M00741.
(14) (R)-Methylmalonyl-CoA <=> Succinyl-CoA. Reaction R00833 (C3E78_03425, C3E78_03430), as in step 3 of module M00741.

[Heme biosynthesis, plants and bacteria, glutamate => heme (module M00121, partly present)]
(1) L-Glutamate <=> L-Glutamyl-tRNA(Glu). tRNA(Glu) + L-Glutamate + ATP <=> L-Glutamyl-tRNA(Glu) + Diphosphate + AMP (R05578, EC 6.1.1.17). Catalysed by glutamyl-tRNA synthetase: C3E78_02010, C3E78_06110.
(2) L-Glutamyl-tRNA(Glu) <=> (S)-4-Amino-5-oxopentanoate. Reaction R04109 (C3E78_15770), as in step 1 of module M00926.
(3) (S)-4-Amino-5-oxopentanoate <=> 5-Aminolevulinate. Reaction R02272 (hemL), as in step 2 of module M00926.
(4) 5-Aminolevulinate <=> Porphobilinogen. Reaction R00036 (C3E78_15755), as in step 3 of module M00926.
(5) Porphobilinogen <=> Hydroxymethylbilane. Reaction R00084 (C3E78_15765), as in step 4 of module M00926.
(6) Hydroxymethylbilane <=> Uroporphyrinogen III. Reaction R03165 (C3E78_15760), as in step 5 of module M00926.
(7) Uroporphyrinogen III <=> Coproporphyrinogen III. Reaction R03197 (C3E78_10645), as in step 6 of module M00926.
(8) Coproporphyrinogen III <=> Protoporphyrinogen IX. Reaction R03220 or R06895. No gene is listed for this step.
(9) Protoporphyrinogen IX <=> Protoporphyrin. Protoporphyrinogen IX + 3 Oxygen <=> Protoporphyrin + 3 Hydrogen peroxide (R03222, EC 1.3.3.4). Catalysed by protoporphyrinogen/coproporphyrinogen III oxidase: hemG.
(10) Protoporphyrin <=> Heme. Protoporphyrin + Fe2+ <=> Heme + 2 H+ (R00310, EC 4.98.1.1). Catalysed by protoporphyrin/coproporphyrin ferrochelatase: C3E78_07600.

[Reductive citrate cycle (Arnon-Buchanan cycle) (module M00173, partly present)]
(1) Acetyl-CoA <=> Pyruvate. Reaction R01196 or R10866. No gene is listed for this step.
(2) Pyruvate <=> Phosphoenolpyruvate. Reaction R00199 or R00206. No gene is listed for this step.
(3) Phosphoenolpyruvate <=> Oxaloacetate. Orthophosphate + Oxaloacetate <=> H2O + Phosphoenolpyruvate + CO2 (R00345, EC 4.1.1.31). Catalysed by phosphoenolpyruvate carboxylase: C3E78_00650.
  Alternative to steps 2-3: Pyruvate <=> Oxaloacetate. ATP + Pyruvate + HCO3- <=> ADP + Orthophosphate + Oxaloacetate (R00344, EC 6.4.1.1). Catalysed by pyruvate carboxylase: C3E78_16900.
(4) Oxaloacetate <=> (S)-Malate. Reaction R00342 (C3E78_14285), as in step 10 of module M00009.
(5) (S)-Malate <=> Fumarate. Reaction R01082 (fumC, aspA), as in step 9 of module M00009.
(6) Fumarate <=> Succinate. Reaction R02164 (C3E78_14195, C3E78_14190, C3E78_14200), as in step 8 of module M00009.
(7) Succinate <=> Succinyl-CoA. Reaction R00405 (C3E78_14330, C3E78_14335), as in step 7 of module M00009.
(8) Succinyl-CoA <=> 2-Oxoglutarate. Reaction R01197. No gene is listed for this step.
(9) 2-Oxoglutarate <=> Isocitrate. Reaction R00267 (C3E78_14280), as in step 3 of module M00009.
(10) Isocitrate <=> cis-Aconitate. Reaction R01900 (acnA), as in step 2 of module M00009.
(11) cis-Aconitate <=> Citrate. Reaction R01325 (acnA), as in step 2 of module M00009.
(12) Citrate <=> (3S)-Citryl-CoA. Reaction R01322. No gene is listed for this step.
(13) (3S)-Citryl-CoA <=> Oxaloacetate + Acetyl-CoA. Reaction R00354. No gene is listed for this step.

[Riboflavin biosynthesis, plants and bacteria, GTP => riboflavin/FMN/FAD (module M00125, partly present)]
(1) GTP <=> 2,5-Diamino-6-(5-phospho-D-ribosylamino)pyrimidin-4(3H)-one. GTP + 4 H2O <=> Formate + 2,5-Diamino-6-(5-phospho-D-ribosylamino)pyrimidin-4(3H)-one + 2 Orthophosphate (R00425, EC 3.5.4.25). Catalysed by 3,4-dihydroxy 2-butanone 4-phosphate synthase / GTP cyclohydrolase II: C3E78_10135.
(2) 2,5-Diamino-6-(5-phospho-D-ribosylamino)pyrimidin-4(3H)-one <=> 5-Amino-6-(5'-phosphoribosylamino)uracil. 2,5-Diamino-6-(5-phospho-D-ribosylamino)pyrimidin-4(3H)-one + H2O <=> 5-Amino-6-(5'-phosphoribosylamino)uracil + Ammonia (R03459, EC 3.5.4.26). Catalysed by diaminohydroxyphosphoribosylaminopyrimidine deaminase / 5-amino-6-(5-phosphoribosylamino)uracil reductase: ribD (C3E78_10145).
(3) 5-Amino-6-(5'-phosphoribosylamino)uracil <=> 5-Amino-6-(5'-phospho-D-ribitylamino)uracil. 5-Amino-6-(5'-phospho-D-ribitylamino)uracil + NADP+ <=> 5-Amino-6-(5'-phosphoribosylamino)uracil + NADPH + H+ (R03458, EC 1.1.1.193). Catalysed by diaminohydroxyphosphoribosylaminopyrimidine deaminase / 5-amino-6-(5-phosphoribosylamino)uracil reductase: ribD.
(4) 5-Amino-6-(5'-phospho-D-ribitylamino)uracil <=> 5-Amino-6-(1-D-ribitylamino)uracil. Reaction R07280. No gene is listed for this step.
(5) New starting compound: D-Ribulose 5-phosphate <=> L-3,4-Dihydroxybutan-2-one 4-phosphate. D-Ribulose 5-phosphate <=> L-3,4-Dihydroxybutan-2-one 4-phosphate + Formate (R07281, EC 4.1.99.12). Catalysed by 3,4-dihydroxy 2-butanone 4-phosphate synthase / GTP cyclohydrolase II: C3E78_10135.
(6) 5-Amino-6-(1-D-ribitylamino)uracil + L-3,4-Dihydroxybutan-2-one 4-phosphate <=> 6,7-Dimethyl-8-(D-ribityl)lumazine. 5-Amino-6-(1-D-ribitylamino)uracil + L-3,4-Dihydroxybutan-2-one 4-phosphate <=> 6,7-Dimethyl-8-(D-ribityl)lumazine + 2 H2O + Orthophosphate (R04457, EC 2.5.1.78). Catalysed by 6,7-dimethyl-8-ribityllumazine synthase: C3E78_10130.
(7) 6,7-Dimethyl-8-(D-ribityl)lumazine <=> Riboflavin. 2 6,7-Dimethyl-8-(D-ribityl)lumazine <=> Riboflavin + 5-Amino-6-(1-D-ribitylamino)uracil (R00066, EC 2.5.1.9). Catalysed by riboflavin synthase: C3E78_10140.
(8) Riboflavin <=> FMN. ATP + Riboflavin <=> ADP + FMN (R00549, EC 2.7.1.26). Catalysed by riboflavin kinase / FMN adenylyltransferase: C3E78_11370.
(9) FMN <=> FAD. ATP + FMN <=> Diphosphate + FAD (R00161, EC 2.7.7.2). Catalysed by riboflavin kinase / FMN adenylyltransferase: C3E78_11370.

[Deoxyribonucleotide biosynthesis, ADP/GDP/CDP/UDP => dATP/dGTP/dCTP/dUTP (module M00053, partly present)]
(1) ADP <=> dADP. dADP + Thioredoxin disulfide + H2O <=> Thioredoxin + ADP (R02017, EC 1.17.4.1). Catalysed by ribonucleoside-diphosphate reductase alpha chain: C3E78_11000.
(2) dADP <=> dATP. ATP + dADP <=> ADP + dATP (R01137, EC 2.7.4.6). Catalysed by nucleoside-diphosphate kinase: C3E78_05570.
(3) New starting compound: GDP <=> dGDP. dGDP + Thioredoxin disulfide + H2O <=> GDP + Thioredoxin (R02019, EC 1.17.4.1). Catalysed by ribonucleoside-diphosphate reductase alpha chain: C3E78_11000.
(4) dGDP <=> dGTP. ATP + dGDP <=> ADP + dGTP (R01857, EC 2.7.4.6). Catalysed by nucleoside-diphosphate kinase: C3E78_05570.
(5) New starting compound: CDP <=> dCDP. dCDP + Thioredoxin disulfide + H2O <=> Thioredoxin + CDP (R02024, EC 1.17.4.1). Catalysed by ribonucleoside-diphosphate reductase alpha chain: C3E78_11000.
(6) dCDP <=> dCTP. ATP + dCDP <=> ADP + dCTP (R02326, EC 2.7.4.6). Catalysed by nucleoside-diphosphate kinase: C3E78_05570.
(7) New starting compound: UDP <=> dUDP. dUDP + Thioredoxin disulfide + H2O <=> Thioredoxin + UDP (R02018, EC 1.17.4.1). Catalysed by ribonucleoside-diphosphate reductase alpha chain: C3E78_11000.
(8) dUDP <=> dUTP. ATP + dUDP <=> ADP + dUTP (R02331, EC 2.7.4.6). Catalysed by nucleoside-diphosphate kinase: C3E78_05570.

[Leucine degradation, leucine => acetoacetate + acetyl-CoA (module M00036, partly present)]
(1) L-Leucine <=> 4-Methyl-2-oxopentanoate. L-Leucine + 2-Oxoglutarate <=> 4-Methyl-2-oxopentanoate + L-Glutamate (R01090, EC 2.6.1.42). Catalysed by branched-chain amino acid aminotransferase: C3E78_10540, C3E78_11920.
(2) 4-Methyl-2-oxopentanoate + Enzyme N6-(lipoyl)lysine => [Dihydrolipoyllysine-residue (2-methylpropanoyl)transferase] S-(3-methylbutanoyl)dihydrolipoyllysine. 4-Methyl-2-oxopentanoate + Thiamin diphosphate <=> 3-Methyl-1-hydroxybutyl-ThPP + CO2 (R07601, EC 1.2.4.4). Catalysed by 2-oxoisovalerate dehydrogenase E1 component subunit alpha: C3E78_00980, C3E78_16860, pdhA (C3E78_17250); 2-oxoisovalerate dehydrogenase E1 component subunit beta: C3E78_00985, C3E78_16855, C3E78_17245. Then: 3-Methyl-1-hydroxybutyl-ThPP + Enzyme N6-(lipoyl)lysine <=> [Dihydrolipoyllysine-residue (2-methylpropanoyl)transferase] S-(3-methylbutanoyl)dihydrolipoyllysine + Thiamin diphosphate (R07602, EC 1.2.4.4). Catalysed by 2-oxoisovalerate dehydrogenase E1 component subunit alpha: C3E78_00980, C3E78_16860, pdhA; 2-oxoisovalerate dehydrogenase E1 component subunit beta: C3E78_00985, C3E78_16855, C3E78_17245.
(3) [Dihydrolipoyllysine-residue (2-methylpropanoyl)transferase] S-(3-methylbutanoyl)dihydrolipoyllysine <=> 3-Methylbutanoyl-CoA + Enzyme N6-(dihydrolipoyl)lysine. 3-Methylbutanoyl-CoA + Enzyme N6-(dihydrolipoyl)lysine <=> CoA + [Dihydrolipoyllysine-residue (2-methylpropanoyl)transferase] S-(3-methylbutanoyl)dihydrolipoyllysine (R04097, EC 2.3.1.168). Catalysed by 2-oxoisovalerate dehydrogenase E2 component (dihydrolipoyl transacylase): C3E78_00990, C3E78_16850, C3E78_17240.
(4) Enzyme N6-(dihydrolipoyl)lysine <=> Enzyme N6-(lipoyl)lysine. Reaction R07618 (lpdA), as in step 6 of module M00009.
(5) From the product of step 3: 3-Methylbutanoyl-CoA <=> 3-Methylcrotonyl-CoA. 3-Methylbutanoyl-CoA + FAD <=> 3-Methylcrotonyl-CoA + FADH2 (R04095, EC 1.3.8.7). Catalysed by acyl-CoA dehydrogenase: C3E78_01200, C3E78_02895, C3E78_02910, C3E78_08505, C3E78_17025, C3E78_17470.
(6) 3-Methylcrotonyl-CoA <=> 3-Methylglutaconyl-CoA. ATP + 3-Methylcrotonyl-CoA + HCO3- <=> ADP + Orthophosphate + 3-Methylglutaconyl-CoA (R04138, EC 6.4.1.4). Catalysed by 3-methylcrotonyl-CoA carboxylase beta subunit: C3E78_00275.
(7) 3-Methylglutaconyl-CoA <=> (S)-3-Hydroxy-3-methylglutaryl-CoA. Reaction R02085. No gene is listed for this step.
(8) (S)-3-Hydroxy-3-methylglutaryl-CoA <=> Acetoacetate. (S)-3-Hydroxy-3-methylglutaryl-CoA <=> Acetyl-CoA + Acetoacetate (R01360, EC 4.1.3.4). Catalysed by hydroxymethylglutaryl-CoA lyase: C3E78_00285.

[Menaquinone biosynthesis, chorismate (+ polyprenyl-PP) => menaquinol (module M00116, partly present)]
(1) Chorismate <=> Isochorismate (R01717, EC 5.4.4.2). Catalysed by menaquinone-specific isochorismate synthase: C3E78_15605.
(2) Isochorismate <=> 2-Succinyl-5-enolpyruvyl-6-hydroxy-3-cyclohexene-1-carboxylate. Isochorismate + 2-Oxoglutarate <=> 2-Succinyl-5-enolpyruvyl-6-hydroxy-3-cyclohexene-1-carboxylate + CO2 (R08165, EC 2.2.1.9). Catalysed by 2-succinyl-5-enolpyruvyl-6-hydroxy-3-cyclohexene-1-carboxylate synthase: C3E78_15635.
(3) 2-Succinyl-5-enolpyruvyl-6-hydroxy-3-cyclohexene-1-carboxylate <=> (1R,6R)-6-Hydroxy-2-succinylcyclohexa-2,4-diene-1-carboxylate. Reaction R08166. No gene is listed for this step.
(4) (1R,6R)-6-Hydroxy-2-succinylcyclohexa-2,4-diene-1-carboxylate <=> 2-Succinylbenzoate. 2-Succinylbenzoate + H2O <=> (1R,6R)-6-Hydroxy-2-succinylcyclohexa-2,4-diene-1-carboxylate (R04031, EC 4.2.1.113). Catalysed by o-succinylbenzoate synthase: menC (C3E78_04380), C3E78_15640.
(5) 2-Succinylbenzoate <=> 2-Succinylbenzoyl-CoA. ATP + 2-Succinylbenzoate + CoA <=> AMP + Diphosphate + 2-Succinylbenzoyl-CoA (R04030, EC 6.2.1.26). Catalysed by o-succinylbenzoate---CoA ligase: C3E78_15650.
(6) 2-Succinylbenzoyl-CoA <=> 1,4-Dihydroxy-2-naphthoyl-CoA. 2-Succinylbenzoyl-CoA <=> 1,4-Dihydroxy-2-naphthoyl-CoA + H2O (R07263, EC 4.1.3.36). Catalysed by naphthoate synthase: C3E78_00850.
(7) 1,4-Dihydroxy-2-naphthoyl-CoA <=> 1,4-Dihydroxy-2-naphthoate. 1,4-Dihydroxy-2-naphthoyl-CoA + H2O <=> 1,4-Dihydroxy-2-naphthoate + CoA (R07262, EC 3.1.2.28). Catalysed by 1,4-dihydroxy-2-naphthoyl-CoA hydrolase: C3E78_17775.
(8) 1,4-Dihydroxy-2-naphthoate + all-trans-Polyprenyl diphosphate <=> Demethylmenaquinol. all-trans-Polyprenyl diphosphate + 1,4-Dihydroxy-2-naphthoate <=> Demethylmenaquinol + Diphosphate + CO2 (R10757, EC 2.5.1.74). Catalysed by 1,4-dihydroxy-2-naphthoate polyprenyltransferase: C3E78_15660.
(9) Demethylmenaquinol <=> Menaquinol. Demethylmenaquinol + S-Adenosyl-L-methionine <=> Menaquinol + S-Adenosyl-L-homocysteine (R09736, EC 2.1.1.163). Catalysed by demethylmenaquinone methyltransferase / 2-methoxy-6-polyprenyl-1,4-benzoquinol methylase: C3E78_15600.

[C5 isoprenoid biosynthesis, non-mevalonate pathway (module M00096, partly present)]
(1) D-Glyceraldehyde 3-phosphate + Pyruvate <=> 1-Deoxy-D-xylulose 5-phosphate. Pyruvate + D-Glyceraldehyde 3-phosphate <=> 1-Deoxy-D-xylulose 5-phosphate + CO2 (R05636, EC 2.2.1.7). Catalysed by 1-deoxy-D-xylulose-5-phosphate synthase: dxs (C3E78_08080).
(2) 1-Deoxy-D-xylulose 5-phosphate <=> 2-C-Methyl-D-erythritol 4-phosphate. 2-C-Methyl-D-erythritol 4-phosphate + NADP+ <=> 1-Deoxy-D-xylulose 5-phosphate + NADPH + H+ (R05688, EC 1.1.1.267). Catalysed by 1-deoxy-D-xylulose-5-phosphate reductoisomerase: C3E78_11475.
(3) 2-C-Methyl-D-erythritol 4-phosphate <=> 4-(Cytidine 5'-diphospho)-2-C-methyl-D-erythritol. Reaction R05633. No gene is listed for this step.
(4) 4-(Cytidine 5'-diphospho)-2-C-methyl-D-erythritol <=> 2-Phospho-4-(cytidine 5'-diphospho)-2-C-methyl-D-erythritol. 4-(Cytidine 5'-diphospho)-2-C-methyl-D-erythritol + ATP <=> 2-Phospho-4-(cytidine 5'-diphospho)-2-C-methyl-D-erythritol + ADP (R05634, EC 2.7.1.148). Catalysed by 4-diphosphocytidyl-2-C-methyl-D-erythritol kinase: C3E78_03750.
(5) 2-Phospho-4-(cytidine 5'-diphospho)-2-C-methyl-D-erythritol <=> 2-C-Methyl-D-erythritol 2,4-cyclodiphosphate. 2-Phospho-4-(cytidine 5'-diphospho)-2-C-methyl-D-erythritol <=> 2-C-Methyl-D-erythritol 2,4-cyclodiphosphate + CMP (R05637, EC 4.6.1.12). Catalysed by 2-C-methyl-D-erythritol 2,4-cyclodiphosphate synthase: C3E78_02820.
(6) 2-C-Methyl-D-erythritol 2,4-cyclodiphosphate <=> 1-Hydroxy-2-methyl-2-butenyl 4-diphosphate. 2-C-Methyl-D-erythritol 2,4-cyclodiphosphate + 2 Reduced ferredoxin <=> 1-Hydroxy-2-methyl-2-butenyl 4-diphosphate + H2O + 2 Oxidized ferredoxin (R08689, EC 1.17.7.1). Catalysed by (E)-4-hydroxy-3-methylbut-2-enyl-diphosphate synthase: C3E78_11465. Alternatively: 1-Hydroxy-2-methyl-2-butenyl 4-diphosphate + H2O + Oxidized flavodoxin <=> 2-C-Methyl-D-erythritol 2,4-cyclodiphosphate + Reduced flavodoxin (R10859, EC 1.17.7.3). Catalysed by (E)-4-hydroxy-3-methylbut-2-enyl-diphosphate synthase: C3E78_11465.
(7) 1-Hydroxy-2-methyl-2-butenyl 4-diphosphate <=> Isopentenyl diphosphate. 1-Hydroxy-2-methyl-2-butenyl 4-diphosphate + 2 Reduced ferredoxin + 2 H+ <=> Isopentenyl diphosphate + 2 Oxidized ferredoxin + H2O (R05884, EC 1.17.7.4). Catalysed by 4-hydroxy-3-methylbut-2-en-1-yl diphosphate reductase: C3E78_13165.
(8) Isopentenyl diphosphate <=> Dimethylallyl diphosphate (R01123, EC 5.3.3.2). Catalysed by isopentenyl-diphosphate Delta-isomerase: C3E78_01090.

[Phenylacetate degradation, phenylaxetate => acetyl-CoA/succinyl-CoA (module M00878, partly present)]
(1) Phenylacetic acid <=> Phenylacetyl-CoA. ATP + Phenylacetic acid + CoA <=> AMP + Diphosphate + Phenylacetyl-CoA (R02539, EC 6.2.1.30). Catalysed by phenylacetate-CoA ligase: paaF (C3E78_16835).
(2) Phenylacetyl-CoA <=> 2-(1,2-Epoxy-1,2-dihydrophenyl)acetyl-CoA. Phenylacetyl-CoA + Oxygen + NADPH + H+ <=> 2-(1,2-Epoxy-1,2-dihydrophenyl)acetyl-CoA + H2O + NADP+ (R09838, EC 1.14.13.149). Catalysed by ring-1,2-phenylacetyl-CoA epoxidase subunit PaaC: paaI (C3E78_16810); ring-1,2-phenylacetyl-CoA epoxidase subunit PaaD: paaJ (C3E78_16805); ring-1,2-phenylacetyl-CoA epoxidase subunit PaaE: paaK (C3E78_16800).
(3) 2-(1,2-Epoxy-1,2-dihydrophenyl)acetyl-CoA <=> 2-Oxepin-2(3H)-ylideneacetyl-CoA (R09837, EC 5.3.3.18). Catalysed by 2-(1,2-epoxy-1,2-dihydrophenyl)acetyl-CoA isomerase: C3E78_01190, C3E78_13855, C3E78_16440, C3E78_16840.
(4) 2-Oxepin-2(3H)-ylideneacetyl-CoA <=> 3-Oxo-5,6-dehydrosuberyl-CoA semialdehyde. Reaction R09836. No gene is listed for this step.
(5) 3-Oxo-5,6-dehydrosuberyl-CoA semialdehyde <=> 3-Oxo-5,6-dehydrosuberyl-CoA. Reaction R09820. No gene is listed for this step.
(6) 3-Oxo-5,6-dehydrosuberyl-CoA <=> 5-Carboxy-2-pentenoyl-CoA. 3-Oxo-5,6-dehydrosuberyl-CoA + CoA <=> 5-Carboxy-2-pentenoyl-CoA + Acetyl-CoA (R09839, EC 2.3.1.223). Catalysed by 2-(1,2-epoxy-1,2-dihydrophenyl)acetyl-CoA isomerase: C3E78_01190, C3E78_13855, C3E78_16440, C3E78_16840.
(7) 5-Carboxy-2-pentenoyl-CoA <=> (3S)-3-Hydroxyadipyl-CoA. 5-Carboxy-2-pentenoyl-CoA + H2O <=> (3S)-3-Hydroxyadipyl-CoA (R06942, EC 4.2.1.17). Catalysed by enoyl-CoA hydratase: C3E78_04505, C3E78_12300; 3-hydroxyacyl-CoA dehydrogenase / enoyl-CoA hydratase / 3-hydroxybutyryl-CoA epimerase: C3E78_17675.
(8) (3S)-3-Hydroxyadipyl-CoA <=> 3-Oxoadipyl-CoA. (3S)-3-Hydroxyadipyl-CoA + NAD+ <=> 3-Oxoadipyl-CoA + NADH + H+ (R06941, EC 1.1.1.157, 1.1.1.35). Catalysed by 3-hydroxybutyryl-CoA dehydrogenase: C3E78_09545, C3E78_12385, C3E78_16505; 3-hydroxyacyl-CoA dehydrogenase / enoyl-CoA hydratase / 3-hydroxybutyryl-CoA epimerase: C3E78_17675.
(9) 3-Oxoadipyl-CoA <=> Succinyl-CoA. Succinyl-CoA + Acetyl-CoA <=> CoA + 3-Oxoadipyl-CoA (R00829, EC 2.3.1.16). Catalysed by acetyl-CoA acyltransferase: C3E78_01225, C3E78_02930.

[Shikimate pathway, phosphoenolpyruvate + erythrose-4P => chorismate (module M00022, partly present)]
(1) Phosphoenolpyruvate + D-Erythrose 4-phosphate <=> 2-Dehydro-3-deoxy-D-arabino-heptonate 7-phosphate. Phosphoenolpyruvate + D-Erythrose 4-phosphate + H2O <=> 2-Dehydro-3-deoxy-D-arabino-heptonate 7-phosphate + Orthophosphate (R01826, EC 2.5.1.54). Catalysed by 3-deoxy-7-phosphoheptulonate synthase: C3E78_07070.
(2) 2-Dehydro-3-deoxy-D-arabino-heptonate 7-phosphate <=> 3-Dehydroquinate. 2-Dehydro-3-deoxy-D-arabino-heptonate 7-phosphate <=> 3-Dehydroquinate + Orthophosphate (R03083, EC 4.2.3.4). Catalysed by 3-dehydroquinate synthase: C3E78_10255.
(3) 3-Dehydroquinate <=> 3-Dehydroshikimate. 3-Dehydroquinate <=> 3-Dehydroshikimate + H2O (R03084, EC 4.2.1.10). Catalysed by 3-dehydroquinate dehydratase II: aroQ (C3E78_02185).
(4) 3-Dehydroshikimate <=> Shikimate. Reaction R02413. No gene is listed for this step.
(5) Shikimate <=> Shikimate 3-phosphate. ATP + Shikimate <=> ADP + Shikimate 3-phosphate (R02412, EC 2.7.1.71). Catalysed by shikimate kinase: C3E78_10260.
(6) Shikimate 3-phosphate <=> 5-O-(1-Carboxyvinyl)-3-phosphoshikimate. Phosphoenolpyruvate + Shikimate 3-phosphate <=> Orthophosphate + 5-O-(1-Carboxyvinyl)-3-phosphoshikimate (R03460, EC 2.5.1.19). Catalysed by 3-phosphoshikimate 1-carboxyvinyltransferase: aroA (C3E78_04605).
(7) 5-O-(1-Carboxyvinyl)-3-phosphoshikimate <=> Chorismate. 5-O-(1-Carboxyvinyl)-3-phosphoshikimate <=> Chorismate + Orthophosphate (R01714, EC 4.2.3.5). Catalysed by chorismate synthase: aroC (C3E78_10265).

[De novo pyrimidine biosynthesis, glutamine (+ PRPP) => UMP (module M00051, partly present)]
(1) L-Glutamine <=> Carbamoyl phosphate. Reaction R00575 (carB, C3E78_10215), as in step 2 of module M00978.
(2) Carbamoyl phosphate <=> N-Carbamoyl-L-aspartate. Carbamoyl phosphate + L-Aspartate <=> Orthophosphate + N-Carbamoyl-L-aspartate (R01397, EC 2.1.3.2). Catalysed by aspartate carbamoyltransferase catalytic subunit: C3E78_10225.
(3) N-Carbamoyl-L-aspartate <=> (S)-Dihydroorotate. (S)-Dihydroorotate + H2O <=> N-Carbamoyl-L-aspartate (R01993, EC 3.5.2.3). Catalysed by dihydroorotase: C3E78_10220.
(4) (S)-Dihydroorotate <=> Orotate. (S)-Dihydroorotate + Quinone <=> Orotate + Hydroquinone (R01868, EC 1.3.5.2). Catalysed by dihydroorotate dehydrogenase: C3E78_15140.
(5) Orotate + 5-Phospho-alpha-D-ribose 1-diphosphate <=> Orotidine 5'-phosphate. Orotidine 5'-phosphate + Diphosphate <=> Orotate + 5-Phospho-alpha-D-ribose 1-diphosphate (R01870, EC 2.4.2.10). Catalysed by orotate phosphoribosyltransferase: C3E78_01700.
(6) Orotidine 5'-phosphate <=> UMP. Orotidine 5'-phosphate <=> UMP + CO2 (R00965, EC 4.1.1.23). Catalysed by orotidine-5'-phosphate decarboxylase: pyrF (C3E78_10205).

[Trans-cinnamate degradation, trans-cinnamate => acetyl-CoA (module M00545, partly present)]
(1) trans-Cinnamate <=> cis-3-(3-Carboxyethenyl)-3,5-cyclohexadiene-1,2-diol. trans-Cinnamate + Oxygen + NADH + H+ <=> cis-3-(3-Carboxyethenyl)-3,5-cyclohexadiene-1,2-diol + NAD+ (R06783, EC 1.14.12.19). Catalysed by 3-phenylpropionate/trans-cinnamate dioxygenase ferredoxin reductase component: C3E78_03675, C3E78_13680; 3-phenylpropionate/trans-cinnamate dioxygenase ferredoxin component: C3E78_08390, C3E78_13690.
(2) cis-3-(3-Carboxyethenyl)-3,5-cyclohexadiene-1,2-diol <=> trans-2,3-Dihydroxycinnamate. Reaction R06785. No gene is listed for this step.
(3) From the substrate of step 1: trans-Cinnamate <=> trans-3-Hydroxycinnamate. Reaction R06781. No gene is listed for this step.
(4) trans-3-Hydroxycinnamate <=> trans-2,3-Dihydroxycinnamate. Reaction R06787. No gene is listed for this step.
